AGORA2 Escherichia coli KTE13, a genome-scale metabolic model of Escherichia coli KTE13: subsystems with one or two reactions

Toluene degradation
- (Hydroxymethylphenyl)succinyl-CoA + NAD+ <-> Benzoylsuccinyl-CoA + H+ + NADH in the cytosol. (3S)-3-Hydroxyacyl-CoA:NAD+ oxidoreductase, encoded by WAY_RS03910 or WAY_RS11625.
- 4-Methylmuconolactone <-> 3-Methylmuconolactone in the cytosol. 4-Carboxymethyl-4-methylbut-2-en-1,4-olide methylmutase, encoded by WP_001295318.1.

Carbon fixation pathways in prokaryotes
- 3-hydroxypropanoyl-CoA(4-) <-> H2O + acryloyl-CoA(4-) in the cytosol. 3-Hydroxypropionyl-CoA hydro-lyase, encoded by (WAY_RS03910 or WAY_RS11625) or (WP_001069467.1 or WAY_RS13935).

Glycine, serine and threonine metabolism
- 2-Aminobut-2-enoate + H2O <-> 2-Oxobutanoate + Ammonium in the cytosol. 2-Aminobut-2-enoate aminohydrolase (spontaneous), encoded by WAY_RS13605.

Ether lipid metabolism
- Acyl coenzyme A + 1-Alkenylglycerophosphocholine <-> Choline plasmalogen + CoA + H+ in the cytosol. Acyl-CoA:1-O-alk-1-enyl-glycero-3-phosphocholine 2-O-acyltransferase, encoded by WP_001518271.1.

Atrazine degradation
- Biuret + H2O <-> Allophanate + Ammonium in the cytosol. biuret amidohydrolase, encoded by WP_000114984.1 or WAY_RS06920.
- Biuret + H2O + H+ <-> CO2 + Ammonium + Urea in the cytosol. Biuret amidohydrolase, encoded by WP_000114984.1 or WAY_RS06920.

Transport, extracellular
- Benzamide [extracellular space] <-> Benzamide [periplasm]. Benzamide diffusion extracellular to periplasm, no gene assigned.

C5-branched dibasic acid metabolism
- (3S)-Citryl-CoA <-> Acetyl-CoA + H+ + Oxaloacetate in the cytosol. (3S)-citryl-CoA oxaloacetate-lyase (acetyl-CoA-forming), encoded by WAY_RS17725 or WP_000478706.1.

Oxidative phosphorylation
- 2 Ferrocytochrome C + Hydrogen peroxide + 2 H+ -> 2 Ferricytochrome c + 2 H2O in the cytosol. Cytochrome c peroxidase (EC 1.11.1.5), encoded by WP_000784821.1.
- H2O + Diphosphate -> H+ + 2 phosphate in the cytosol. Inorganic Diphosphatase (EC 3.6.1.1), encoded by WP_000055072.1 or WAY_RS01990.

Biosynthesis of siderophore group nonribosomal peptides
- H2O + Isochorismate -> 2,3-Dihydro-2,3-dihydroxybenzoate + Pyruvate in the cytosol. isochorismatase (EC 3.3.2.1), encoded by WAY_RS20130.
- 2,3-Dihydro-2,3-dihydroxybenzoate + NAD+ <-> 2,3-Dihydroxybenzoate + H+ + NADH in the cytosol. 2,3-dihydro-2,3-dihydroxybenzoate dehydrogenase (EC 1.3.1.28), encoded by WAY_RS20125.

Nicotine degradation
- 2,3-Dimethylmalate <-> Propionate + Pyruvate in the cytosol. 2,3-Dimethylmalate pyruvate-lyase, encoded by WP_000639996.1.

Primary amine metabolism
- FAD + H2O + trimethylamine -> FADH2 + H+ + Trimethylamine N-oxide in the cytosol. NADH:trimethylamine-N-oxide oxidoreductase, irreversible, encoded by WAY_RS18190 or WAY_RS13825.
- 2 H+ + NADH + Trimethylamine N-oxide -> H2O + NAD+ + trimethylamine in the cytosol. NADH:trimethylamine-N-oxide oxidorductase, irreversible, encoded by WAY_RS18190 or WAY_RS13825.

Diterpenoid biosynthesis
- 2-Oxoglutarate + Gibberellin A9 + O2 <-> CO2 + Gibberellin A4 + Succinate in the cytosol. (Gibberellin-9),2-oxoglutarate:oxygen oxidoreductase (3beta-hydroxylating), encoded by WP_000004049.1.
- 2-Oxoglutarate + Gibberellin 20 + O2 -> CO2 + Gibberellin 1 + Succinate in the cytosol. (Gibberellin-20),2-oxoglutarate:oxygen oxidoreductase (3beta-hydroxylating), encoded by WP_000004049.1.

Heparan sulfate degradation
- H2O + Lactulose -> D-Fructose + D-Galactose in the cytosol. B-galactosidase (Lactulose), encoded by 1169318.3.258_12.peg.

tRNA Charging
- L-Glutamyl-tRNA(Glu) + H+ + NADPH -> L-Glutamate 1-semialdehyde + NADP+ + tRNA (Glu) in the cytosol. glutamyl-tRNA reductase (EC 1.2.1.70), encoded by WP_000173200.1 or WAY_RS17095.
- ATP + L-glutamate + tRNA (Glu) -> AMP + L-Glutamyl-tRNA(Glu) + Diphosphate in the cytosol. Glutamyl-tRNA synthetase (EC 6.1.1.17), encoded by WAY_RS11060.

Glycosphingolipid metabolism
- gibberellin A1(1-) + H2O -> GA2 + D-Galactose in the cytosol. Beta-Galactosidase (EC 3.2.1.23), encoded by WAY_RS21665.

Arachidonic acid metabolism
- 5(S)-HPETE(1-) + 2 Reduced glutathione -> 5(S)-HETE + Oxidized glutathione + H2O in the cytosol. Glutathione Peroxidase (EC 1.11.1.9), encoded by WP_001154187.1 or WAY_RS14590.

Bile acid synthesis
- 3a,7a-Dihydroxy-5b-24-oxocholestanoyl-CoA + CoA -> chenodeoxycholoyl coenzyme a + Propanoyl-CoA in the cytosol. Propanoyl Coenzyme A C-Acyltransferase cytosolic, encoded by WAY_RS21675 or WP_001315293.1.
- NAD+ + 5beta-cholestane-3alpha,7alpha,26-triol <-> H+ + NADH + 3alpha,7alpha-dihydroxy-5beta-cholestan-26-al in the cytosol. Alcohol Dehydrogenase Bile Acid Biosynthesis, encoded by WAY_RS15655 or WAY_RS01805 or WAY_RS16960 or WP_001389176.1 or WAY_RS21750 or WP_000855625.1 or WAY_RS05470.

Taurine and hypotaurine metabolism
- L-cysteate(1-) + H+ -> CO2 + Taurine in the cytosol. 3-Sulfoalanine Carboxy-Lyase (EC 4.1.1.15, 4.1.1.29), encoded by WP_001295380.1 or WP_000978647.1.
- L-arginine + Taurine <-> Ornithine + Taurocyamine in the cytosol. L-arginine:taurine amidinotransferase, encoded by WAY_RS01190 or WP_000130182.1 or WAY_RS03395 or WAY_RS19055 or WAY_RS10800.

Histone phosphorylation
- Protein serine <-> [Protein]-D-serine in the cytosol. [Protein]-L-serine epimerase, encoded by WAY_RS03285 or WP_000201827.1.
- ATP + Protein histidine -> ADP + H+ + Protein N-pros-phosphohistidine in the cytosol. ATP:protein-L-histidine N(pi)-phosphotransferase, encoded by WP_000095707.1 or WAY_RS07625 or WAY_RS11850.

Limonene and pinene degradation
- cis-2-Methyl-5-isopropylhexa-2,5-dienal + H2O + NAD+ <-> cis-2-Methyl-5-isopropylhexa-2,5-dienoic acid + 2 H+ + NADH in the cytosol. cis-2-Methyl-5-isopropylhexa-2,5-dienal dehydrogenase, encoded by WP_000799956.1 or WP_001289165.1 or WAY_RS06240.
- H2O + NAD+ + trans-2-Methyl-5-isopropylhexa-2,5-dienal <-> 2 H+ + NADH + trans-2-Methyl-5-isopropylhexa-2,5-dienoic acid in the cytosol. trans-2-Methyl-5-isopropylhexa-2,5-dienal dehydrogenase, encoded by WAY_RS06240 or WP_001289165.1 or WP_000799956.1.

Naphthalene degradation
- 2-Methylnaphthalene + Fumarate -> Naphthyl-2-methyl-succinic acid in the cytosol. Spore photoproduct lyase (EC 4.1.99.-), encoded by WP_001076997.1.
- Naphthyl-2-methyl-succinic acid + Succinyl-CoA <-> Naphthyl-2-methyl-succinyl-CoA + Succinate in the cytosol. Acetyl-CoA:acetoacetyl-CoA transferase, alpha subunit (EC 2.8.3.8) (EC 2.8.3.-), encoded by WAY_RS14670 and WAY_RS14670.

D-Arginine and D-ornithine metabolism
- Ornithine <-> D-ornithinium(1+) in the cytosol. Ornithine racemase, encoded by WAY_RS03910 or WAY_RS11625.

Cyanoamino acid metabolism
- (Z)-Phenylacetaldehyde oxime <-> Benzyl cyanide + H2O in the cytosol. (Z)-phenylacetaldehyde-oxime hydro-lyase, encoded by WAY_RS17200 or WP_000197840.1 or WAY_RS02860.

CoA catabolism
- H2O + pantetheine -> cysteaminium + (R)-Pantothenate in the cytosol. (R)-Pantetheine Amidohydrolase (EC 3.5.1.92), encoded by WP_000368492.1 or WAY_RS14420.
- N-[(R)-pantothenoyl]-L-cysteinate + ATP <-> N-((R)-4-Phosphopantothenoyl)-L-cysteine + ADP + H+ in the cytosol. ATP:Pantothenate 4-Phosphotransferase (EC 2.7.1.33), encoded by WAY_RS03260.

Lipoate metabolism
- ATP + Lipoate <-> lipoyl-AMP(1-) + Diphosphate in the cytosol. RE1944 (EC 2.3.1.65), encoded by WAY_RS01310 or WAY_RS01305.

Carbon fixation in photosynthetic organisms
- H2O + Sedoheptulose 1,7-bisphosphate -> phosphate + Sedoheptulose 7-phosphate in the cytosol. Sedoheptulose 1,7-bisphosphate 1-phosphohydrolase, encoded by WAY_RS13060.

Isoquinoline alkaloid biosynthesis
- S-Adenosyl-L-methionine + Phospholipid olefinic fatty acid <-> S-Adenosyl-L-homocysteine + H+ + Phospholipid methylene fatty acid in the cytosol. S-Adenosyl-L-methionine:unsaturated-phospholipid methyltransferase, encoded by WAY_RS03965.

Selenoamino acid metabolism
- ATP + H2O + Selenide -> AMP + phosphate + Selenophosphate in the cytosol. Selenophosphate Synthase (EC 2.7.9.3), encoded by WAY_RS14325 or (WP_001315663.1 or WP_000371928.1).